Model Exported from COBRA Toolbox (hongzhonglu/yeast_GEM_multi_omics_analysis): Inositol phosphate metabolism
Organism: Saccharomyces cerevisiae S288C
120 reactions and 12 genes.

- 4-diphospho-1D-myo-inositol pentakisphosphate + H2O -> H+ + myo-inositol hexakisphosphate + phosphate in the cytoplasm. 4PP-IP5 depyrophosphorylation to IP6, encoded by VIP1 [YLR410W] or DDP1 [YOR163W]. model.S(601,56) curated (PR #222) | rxnDirection curated (PR #227)
- 5-diphospho-1D-myo-inositol pentakisphosphate + H2O -> H+ + myo-inositol hexakisphosphate + phosphate in the cytoplasm. 5-diphosphoinositol-1,2,3,4,6-pentakisphosphate diphosphohydrolase, encoded by DDP1 [YOR163W]. model.S(601,65) curated (PR #222)
- 6-diphospho-1D-myo-inositol pentakisphosphate + H2O -> H+ + myo-inositol hexakisphosphate + phosphate in the cytoplasm. 6PP-IP5 depyrophosphorylation to IP6, encoded by VIP1 [YLR410W] or DDP1 [YOR163W]. model.S(601,75) curated (PR #222) | rxnDirection curated (PR #227)
- 5,6-bis(diphospho)-1D-myo-inositol tetrakisphosphate + 3 H2O -> 3 H+ + myo-inositol 1,3,4,5,6-pentakisphosphate + 3 phosphate in the cytoplasm. diphosphoinositol-1,3,4,6-tetrakisphosphate diphosphohydrolase, encoded by DDP1 [YOR163W]. model.S(601,314) curated (PR #222)
- D-glucose 6-phosphate -> 1D-myo-inositol 1-phosphate in the cytoplasm. myo-inositol-1-phosphate synthase, encoded by INO1 [YJL153C].
- 1D-myo-inositol 1-phosphate + H2O -> myo-inositol + phosphate in the cytoplasm. myo-inositol 1-phosphatase, encoded by INM2 [YDR287W] or INM1 [YHR046C].
- CDP-diacylglycerol (1-16:1, 2-16:1) + myo-inositol -> 2 H+ + CMP + 1-phosphatidyl-1D-myo-inositol (1-16:1, 2-16:1) in the cytoplasm. PI synthase (1-16:1, 2-16:1), ER membrane, encoded by PIS1 [YPR113W]. model.S(1281,1147) curated (PR #222)
- CDP-diacylglycerol (1-18:0, 2-18:1) + myo-inositol -> 2 H+ + CMP + 1-phosphatidyl-1D-myo-inositol (1-18:0, 2-18:1) in the cytoplasm. PI synthase (1-18:0, 2-18:1), ER membrane, encoded by PIS1 [YPR113W]. model.S(1281,1152) curated (PR #222)
- ATP + H+ + 1-phosphatidyl-1D-myo-inositol 4-phosphate (1-16:0, 2-16:1) -> ADP + 1-phosphatidyl-1D-myo-inositol 4,5-bisphosphate (1-16:0, 2-16:1) in the cytoplasm. PI 4-P 5-kinase (1-16:0, 2-16:1), nucleus, encoded by MSS4 [YDR208W]. model.S(607,1544) curated (PR #222)
- ATP + H+ + 1-phosphatidyl-1D-myo-inositol 4-phosphate (1-16:1, 2-16:1) -> ADP + 1-phosphatidyl-1D-myo-inositol 4,5-bisphosphate (1-16:1, 2-16:1) in the cytoplasm. PI 4-P 5-kinase (1-16:1, 2-16:1), nucleus, encoded by MSS4 [YDR208W]. model.S(607,1545) curated (PR #222)
- ATP + H+ + 1-phosphatidyl-1D-myo-inositol 4-phosphate (1-18:0, 2-16:1) -> ADP + 1-phosphatidyl-1D-myo-inositol 4,5-bisphosphate (1-18:0, 2-16:1) in the cytoplasm. PI 4-P 5-kinase (1-18:0, 2-16:1), nucleus, encoded by MSS4 [YDR208W]. model.S(607,1546) curated (PR #222)
- ATP + H+ + 1-phosphatidyl-1D-myo-inositol 4-phosphate (1-18:1, 2-16:1) -> ADP + 1-phosphatidyl-1D-myo-inositol 4,5-bisphosphate (1-18:1, 2-16:1) in the cytoplasm. PI 4-P 5-kinase (1-18:1, 2-16:1), nucleus, encoded by MSS4 [YDR208W]. model.S(607,1547) curated (PR #222)
- ATP + H+ + 1-phosphatidyl-1D-myo-inositol 4-phosphate (1-16:0, 2-18:1) -> ADP + 1-phosphatidyl-1D-myo-inositol 4,5-bisphosphate (1-16:0, 2-18:1) in the cytoplasm. PI 4-P 5-kinase (1-16:0, 2-18:1), nucleus, encoded by MSS4 [YDR208W]. model.S(607,1548) curated (PR #222)
- ATP + H+ + 1-phosphatidyl-1D-myo-inositol 4-phosphate (1-16:1, 2-18:1) -> ADP + 1-phosphatidyl-1D-myo-inositol 4,5-bisphosphate (1-16:1, 2-18:1) in the cytoplasm. PI 4-P 5-kinase (1-16:1, 2-18:1), nucleus, encoded by MSS4 [YDR208W]. model.S(607,1549) curated (PR #222)
- ATP + H+ + 1-phosphatidyl-1D-myo-inositol 4-phosphate (1-18:0, 2-18:1) -> ADP + 1-phosphatidyl-1D-myo-inositol 4,5-bisphosphate (1-18:0, 2-18:1) in the cytoplasm. PI 4-P 5-kinase (1-18:0, 2-18:1), nucleus, encoded by MSS4 [YDR208W]. model.S(607,1550) curated (PR #222)
- ATP + H+ + 1-phosphatidyl-1D-myo-inositol 4-phosphate (1-18:1, 2-18:1) -> ADP + 1-phosphatidyl-1D-myo-inositol 4,5-bisphosphate (1-18:1, 2-18:1) in the cytoplasm. PI 4-P 5-kinase (1-18:1, 2-18:1), nucleus, encoded by MSS4 [YDR208W]. model.S(607,1551) curated (PR #222)
- H2O + 1-phosphatidyl-1D-myo-inositol 3-phosphate (1-16:0, 2-16:1) -> 2 H+ + phosphate + 1-phosphatidyl-1D-myo-inositol (1-16:0, 2-16:1) in the cytoplasm. PI 3-P phosphatase (1-16:0, 2-16:1), ER membrane, encoded by SAC1 [YKL212W]. model.S(1281,1802) curated (PR #222)
- H2O + 1-phosphatidyl-1D-myo-inositol 3-phosphate (1-16:1, 2-16:1) -> 2 H+ + phosphate + 1-phosphatidyl-1D-myo-inositol (1-16:1, 2-16:1) in the cytoplasm. PI 3-P phosphatase (1-16:1, 2-16:1), ER membrane, encoded by SAC1 [YKL212W]. model.S(1281,1803) curated (PR #222)
- H2O + 1-phosphatidyl-1D-myo-inositol 3-phosphate (1-18:0, 2-16:1) -> 2 H+ + phosphate + 1-phosphatidyl-1D-myo-inositol (1-18:0, 2-16:1) in the cytoplasm. PI 3-P phosphatase (1-18:0, 2-16:1), ER membrane, encoded by SAC1 [YKL212W]. model.S(1281,1804) curated (PR #222)
- H2O + 1-phosphatidyl-1D-myo-inositol 3-phosphate (1-18:1, 2-16:1) -> 2 H+ + phosphate + 1-phosphatidyl-1D-myo-inositol (1-18:1, 2-16:1) in the cytoplasm. PI 3-P phosphatase (1-18:1, 2-16:1), ER membrane, encoded by SAC1 [YKL212W]. model.S(1281,1805) curated (PR #222)
- H2O + 1-phosphatidyl-1D-myo-inositol 3-phosphate (1-16:0, 2-18:1) -> 2 H+ + phosphate + 1-phosphatidyl-1D-myo-inositol (1-16:0, 2-18:1) in the cytoplasm. PI 3-P phosphatase (1-16:0, 2-18:1), ER membrane, encoded by SAC1 [YKL212W]. model.S(1281,1806) curated (PR #222)
- H2O + 1-phosphatidyl-1D-myo-inositol 3-phosphate (1-16:1, 2-18:1) -> 2 H+ + phosphate + 1-phosphatidyl-1D-myo-inositol (1-16:1, 2-18:1) in the cytoplasm. PI 3-P phosphatase (1-16:1, 2-18:1), ER membrane, encoded by SAC1 [YKL212W]. model.S(1281,1807) curated (PR #222)
- H2O + 1-phosphatidyl-1D-myo-inositol 3-phosphate (1-18:0, 2-18:1) -> 2 H+ + phosphate + 1-phosphatidyl-1D-myo-inositol (1-18:0, 2-18:1) in the cytoplasm. PI 3-P phosphatase (1-18:0, 2-18:1), ER membrane, encoded by SAC1 [YKL212W]. model.S(1281,1808) curated (PR #222)
- H2O + 1-phosphatidyl-1D-myo-inositol 3-phosphate (1-18:1, 2-18:1) -> 2 H+ + phosphate + 1-phosphatidyl-1D-myo-inositol (1-18:1, 2-18:1) in the cytoplasm. PI 3-P phosphatase (1-18:1, 2-18:1), ER membrane, encoded by SAC1 [YKL212W]. model.S(1281,1809) curated (PR #222)
- H2O + 1-phosphatidyl-1D-myo-inositol 3-phosphate (1-16:0, 2-16:1) -> phosphate + 2 H+ + 1-phosphatidyl-1D-myo-inositol (1-16:0, 2-16:1) in the cytoplasm. PI 3-P phosphatase (1-16:0, 2-16:1), Golgi membrane, encoded by SAC1 [YKL212W]. model.S(1640,1810) curated (PR #222)
- H2O + 1-phosphatidyl-1D-myo-inositol 3-phosphate (1-16:1, 2-16:1) -> phosphate + 2 H+ + 1-phosphatidyl-1D-myo-inositol (1-16:1, 2-16:1) in the cytoplasm. PI 3-P phosphatase (1-16:1, 2-16:1), Golgi membrane, encoded by SAC1 [YKL212W]. model.S(1640,1811) curated (PR #222)
- H2O + 1-phosphatidyl-1D-myo-inositol 3-phosphate (1-18:0, 2-16:1) -> phosphate + 2 H+ + 1-phosphatidyl-1D-myo-inositol (1-18:0, 2-16:1) in the cytoplasm. PI 3-P phosphatase (1-18:0, 2-16:1), Golgi membrane, encoded by SAC1 [YKL212W]. model.S(1640,1812) curated (PR #222)
- H2O + 1-phosphatidyl-1D-myo-inositol 3-phosphate (1-18:1, 2-16:1) -> phosphate + 2 H+ + 1-phosphatidyl-1D-myo-inositol (1-18:1, 2-16:1) in the cytoplasm. PI 3-P phosphatase (1-18:1, 2-16:1), Golgi membrane, encoded by SAC1 [YKL212W]. model.S(1640,1813) curated (PR #222)
- H2O + 1-phosphatidyl-1D-myo-inositol 3-phosphate (1-16:0, 2-18:1) -> phosphate + 2 H+ + 1-phosphatidyl-1D-myo-inositol (1-16:0, 2-18:1) in the cytoplasm. PI 3-P phosphatase (1-16:0, 2-18:1), Golgi membrane, encoded by SAC1 [YKL212W]. model.S(1640,1814) curated (PR #222)
- H2O + 1-phosphatidyl-1D-myo-inositol 3-phosphate (1-16:1, 2-18:1) -> phosphate + 2 H+ + 1-phosphatidyl-1D-myo-inositol (1-16:1, 2-18:1) in the cytoplasm. PI 3-P phosphatase (1-16:1, 2-18:1), Golgi membrane, encoded by SAC1 [YKL212W]. model.S(1640,1815) curated (PR #222)
- H2O + 1-phosphatidyl-1D-myo-inositol 3-phosphate (1-18:0, 2-18:1) -> phosphate + 2 H+ + 1-phosphatidyl-1D-myo-inositol (1-18:0, 2-18:1) in the cytoplasm. PI 3-P phosphatase (1-18:0, 2-18:1), Golgi membrane, encoded by SAC1 [YKL212W]. model.S(1640,1816) curated (PR #222)
- H2O + 1-phosphatidyl-1D-myo-inositol 3-phosphate (1-18:1, 2-18:1) -> phosphate + 2 H+ + 1-phosphatidyl-1D-myo-inositol (1-18:1, 2-18:1) in the cytoplasm. PI 3-P phosphatase (1-18:1, 2-18:1), Golgi membrane, encoded by SAC1 [YKL212W]. model.S(1640,1817) curated (PR #222)
- H2O + 1-phosphatidyl-1D-myo-inositol 4-phosphate (1-16:0, 2-16:1) -> 2 H+ + phosphate + 1-phosphatidyl-1D-myo-inositol (1-16:0, 2-16:1) in the cytoplasm. PI 4-P phosphatase (1-16:0, 2-16:1), ER membrane, encoded by SAC1 [YKL212W]. model.S(1281,1834) curated (PR #222)
- H2O + 1-phosphatidyl-1D-myo-inositol 4-phosphate (1-16:1, 2-16:1) -> 2 H+ + phosphate + 1-phosphatidyl-1D-myo-inositol (1-16:1, 2-16:1) in the cytoplasm. PI 4-P phosphatase (1-16:1, 2-16:1), ER membrane, encoded by SAC1 [YKL212W]. model.S(1281,1835) curated (PR #222)
- H2O + 1-phosphatidyl-1D-myo-inositol 4-phosphate (1-18:0, 2-16:1) -> 2 H+ + phosphate + 1-phosphatidyl-1D-myo-inositol (1-18:0, 2-16:1) in the cytoplasm. PI 4-P phosphatase (1-18:0, 2-16:1), ER membrane, encoded by SAC1 [YKL212W]. model.S(1281,1836) curated (PR #222)
- H2O + 1-phosphatidyl-1D-myo-inositol 4-phosphate (1-18:1, 2-16:1) -> 2 H+ + phosphate + 1-phosphatidyl-1D-myo-inositol (1-18:1, 2-16:1) in the cytoplasm. PI 4-P phosphatase (1-18:1, 2-16:1), ER membrane, encoded by SAC1 [YKL212W]. model.S(1281,1837) curated (PR #222)
- H2O + 1-phosphatidyl-1D-myo-inositol 4-phosphate (1-16:0, 2-18:1) -> 2 H+ + phosphate + 1-phosphatidyl-1D-myo-inositol (1-16:0, 2-18:1) in the cytoplasm. PI 4-P phosphatase (1-16:0, 2-18:1), ER membrane, encoded by SAC1 [YKL212W]. model.S(1281,1838) curated (PR #222)
- H2O + 1-phosphatidyl-1D-myo-inositol 4-phosphate (1-16:1, 2-18:1) -> 2 H+ + phosphate + 1-phosphatidyl-1D-myo-inositol (1-16:1, 2-18:1) in the cytoplasm. PI 4-P phosphatase (1-16:1, 2-18:1), ER membrane, encoded by SAC1 [YKL212W]. model.S(1281,1839) curated (PR #222)
- H2O + 1-phosphatidyl-1D-myo-inositol 4-phosphate (1-18:0, 2-18:1) -> 2 H+ + phosphate + 1-phosphatidyl-1D-myo-inositol (1-18:0, 2-18:1) in the cytoplasm. PI 4-P phosphatase (1-18:0, 2-18:1), ER membrane, encoded by SAC1 [YKL212W]. model.S(1281,1840) curated (PR #222)
- H2O + 1-phosphatidyl-1D-myo-inositol 4-phosphate (1-18:1, 2-18:1) -> 2 H+ + phosphate + 1-phosphatidyl-1D-myo-inositol (1-18:1, 2-18:1) in the cytoplasm. PI 4-P phosphatase (1-18:1, 2-18:1), ER membrane, encoded by SAC1 [YKL212W]. model.S(1281,1841) curated (PR #222)
- H2O + 1-phosphatidyl-1D-myo-inositol 4-phosphate (1-16:0, 2-16:1) -> phosphate + 2 H+ + 1-phosphatidyl-1D-myo-inositol (1-16:0, 2-16:1) in the cytoplasm. PI 4-P phosphatase (1-16:0, 2-16:1), Golgi membrane, encoded by SAC1 [YKL212W]. model.S(1640,1842) curated (PR #222)
- H2O + 1-phosphatidyl-1D-myo-inositol 4-phosphate (1-16:1, 2-16:1) -> phosphate + 2 H+ + 1-phosphatidyl-1D-myo-inositol (1-16:1, 2-16:1) in the cytoplasm. PI 4-P phosphatase (1-16:1, 2-16:1), Golgi membrane, encoded by SAC1 [YKL212W]. model.S(1640,1843) curated (PR #222)
- H2O + 1-phosphatidyl-1D-myo-inositol 4-phosphate (1-18:0, 2-16:1) -> phosphate + 2 H+ + 1-phosphatidyl-1D-myo-inositol (1-18:0, 2-16:1) in the cytoplasm. PI 4-P phosphatase (1-18:0, 2-16:1), Golgi membrane, encoded by SAC1 [YKL212W]. model.S(1640,1844) curated (PR #222)
- H2O + 1-phosphatidyl-1D-myo-inositol 4-phosphate (1-18:1, 2-16:1) -> phosphate + 2 H+ + 1-phosphatidyl-1D-myo-inositol (1-18:1, 2-16:1) in the cytoplasm. PI 4-P phosphatase (1-18:1, 2-16:1), Golgi membrane, encoded by SAC1 [YKL212W]. model.S(1640,1845) curated (PR #222)
- H2O + 1-phosphatidyl-1D-myo-inositol 4-phosphate (1-16:0, 2-18:1) -> phosphate + 2 H+ + 1-phosphatidyl-1D-myo-inositol (1-16:0, 2-18:1) in the cytoplasm. PI 4-P phosphatase (1-16:0, 2-18:1), Golgi membrane, encoded by SAC1 [YKL212W]. model.S(1640,1846) curated (PR #222)
- H2O + 1-phosphatidyl-1D-myo-inositol 4-phosphate (1-16:1, 2-18:1) -> phosphate + 2 H+ + 1-phosphatidyl-1D-myo-inositol (1-16:1, 2-18:1) in the cytoplasm. PI 4-P phosphatase (1-16:1, 2-18:1), Golgi membrane, encoded by SAC1 [YKL212W]. model.S(1640,1847) curated (PR #222)
- H2O + 1-phosphatidyl-1D-myo-inositol 4-phosphate (1-18:0, 2-18:1) -> phosphate + 2 H+ + 1-phosphatidyl-1D-myo-inositol (1-18:0, 2-18:1) in the cytoplasm. PI 4-P phosphatase (1-18:0, 2-18:1), Golgi membrane, encoded by SAC1 [YKL212W]. model.S(1640,1848) curated (PR #222)
- H2O + 1-phosphatidyl-1D-myo-inositol 4-phosphate (1-18:1, 2-18:1) -> phosphate + 2 H+ + 1-phosphatidyl-1D-myo-inositol (1-18:1, 2-18:1) in the cytoplasm. PI 4-P phosphatase (1-18:1, 2-18:1), Golgi membrane, encoded by SAC1 [YKL212W]. model.S(1640,1849) curated (PR #222)
- H2O + 1-phosphatidyl-1D-myo-inositol 3,5-bisphosphate (1-16:0, 2-16:1) -> 2 H+ + 1-phosphatidyl-1D-myo-inositol 3-phosphate (1-16:0, 2-16:1) + phosphate in the cytoplasm. PI 3,5-P2 phosphatase (1-16:0, 2-16:1), cell envelope, encoded by INP52 [YNL106C] or INP53 [YOR109W]. model.S(600,1850) curated (PR #222)
- H2O + 1-phosphatidyl-1D-myo-inositol 3-phosphate (1-16:0, 2-16:1) -> 2 H+ + 1-phosphatidyl-1D-myo-inositol (1-16:0, 2-16:1) + phosphate in the cytoplasm. PI 3-P phosphatase (1-16:0, 2-16:1), cell envelope, encoded by INP52 [YNL106C] or INP53 [YOR109W]. model.S(600,1786) curated (PR #222)
- H2O + 1-phosphatidyl-1D-myo-inositol 3,5-bisphosphate (1-16:1, 2-16:1) -> 2 H+ + phosphate + 1-phosphatidyl-1D-myo-inositol 3-phosphate (1-16:1, 2-16:1) in the cytoplasm. PI 3,5-P2 phosphatase (1-16:1, 2-16:1), cell envelope, encoded by INP52 [YNL106C] or INP53 [YOR109W]. model.S(600,1851) curated (PR #222)
- H2O + 1-phosphatidyl-1D-myo-inositol 3-phosphate (1-16:1, 2-16:1) -> 2 H+ + 1-phosphatidyl-1D-myo-inositol (1-16:1, 2-16:1) + phosphate in the cytoplasm. PI 3-P phosphatase (1-16:1, 2-16:1), cell envelope, encoded by INP52 [YNL106C] or INP53 [YOR109W]. model.S(600,1787) curated (PR #222)
- H2O + 1-phosphatidyl-1D-myo-inositol 3,5-bisphosphate (1-18:0, 2-16:1) -> 2 H+ + phosphate + 1-phosphatidyl-1D-myo-inositol 3-phosphate (1-18:0, 2-16:1) in the cytoplasm. PI 3,5-P2 phosphatase (1-18:0, 2-16:1), cell envelope, encoded by INP52 [YNL106C] or INP53 [YOR109W]. model.S(600,1852) curated (PR #222)
- H2O + 1-phosphatidyl-1D-myo-inositol 3-phosphate (1-18:0, 2-16:1) -> 2 H+ + 1-phosphatidyl-1D-myo-inositol (1-18:0, 2-16:1) + phosphate in the cytoplasm. PI 3-P phosphatase (1-18:0, 2-16:1), cell envelope, encoded by INP52 [YNL106C] or INP53 [YOR109W]. model.S(600,1788) curated (PR #222)
- H2O + 1-phosphatidyl-1D-myo-inositol 3,5-bisphosphate (1-18:1, 2-16:1) -> 2 H+ + phosphate + 1-phosphatidyl-1D-myo-inositol 3-phosphate (1-18:1, 2-16:1) in the cytoplasm. PI 3,5-P2 phosphatase (1-18:1, 2-16:1), cell envelope, encoded by INP52 [YNL106C] or INP53 [YOR109W]. model.S(600,1853) curated (PR #222)
- H2O + 1-phosphatidyl-1D-myo-inositol 3-phosphate (1-18:1, 2-16:1) -> 2 H+ + 1-phosphatidyl-1D-myo-inositol (1-18:1, 2-16:1) + phosphate in the cytoplasm. PI 3-P phosphatase (1-18:1, 2-16:1), cell envelope, encoded by INP52 [YNL106C] or INP53 [YOR109W]. model.S(600,1789) curated (PR #222)
- H2O + 1-phosphatidyl-1D-myo-inositol 3,5-bisphosphate (1-16:0, 2-18:1) -> 2 H+ + phosphate + 1-phosphatidyl-1D-myo-inositol 3-phosphate (1-16:0, 2-18:1) in the cytoplasm. PI 3,5-P2 phosphatase (1-16:0, 2-18:1), cell envelope, encoded by INP52 [YNL106C] or INP53 [YOR109W]. model.S(600,1854) curated (PR #222)
- H2O + 1-phosphatidyl-1D-myo-inositol 3-phosphate (1-16:0, 2-18:1) -> 2 H+ + 1-phosphatidyl-1D-myo-inositol (1-16:0, 2-18:1) + phosphate in the cytoplasm. PI 3-P phosphatase (1-16:0, 2-18:1), cell envelope, encoded by INP52 [YNL106C] or INP53 [YOR109W]. model.S(600,1790) curated (PR #222)
- H2O + 1-phosphatidyl-1D-myo-inositol 3,5-bisphosphate (1-16:1, 2-18:1) -> 2 H+ + phosphate + 1-phosphatidyl-1D-myo-inositol 3-phosphate (1-16:1, 2-18:1) in the cytoplasm. PI 3,5-P2 phosphatase (1-16:1, 2-18:1), cell envelope, encoded by INP52 [YNL106C] or INP53 [YOR109W]. model.S(600,1855) curated (PR #222)
- H2O + 1-phosphatidyl-1D-myo-inositol 3-phosphate (1-16:1, 2-18:1) -> 2 H+ + 1-phosphatidyl-1D-myo-inositol (1-16:1, 2-18:1) + phosphate in the cytoplasm. PI 3-P phosphatase (1-16:1, 2-18:1), cell envelope, encoded by INP52 [YNL106C] or INP53 [YOR109W]. model.S(600,1791) curated (PR #222)
- H2O + 1-phosphatidyl-1D-myo-inositol 3,5-bisphosphate (1-18:0, 2-18:1) -> 2 H+ + phosphate + 1-phosphatidyl-1D-myo-inositol 3-phosphate (1-18:0, 2-18:1) in the cytoplasm. PI 3,5-P2 phosphatase (1-18:0, 2-18:1), cell envelope, encoded by INP52 [YNL106C] or INP53 [YOR109W]. model.S(600,1856) curated (PR #222)
- H2O + 1-phosphatidyl-1D-myo-inositol 3-phosphate (1-18:0, 2-18:1) -> 2 H+ + 1-phosphatidyl-1D-myo-inositol (1-18:0, 2-18:1) + phosphate in the cytoplasm. PI 3-P phosphatase (1-18:0, 2-18:1), cell envelope, encoded by INP52 [YNL106C] or INP53 [YOR109W]. model.S(600,1792) curated (PR #222)
- H2O + 1-phosphatidyl-1D-myo-inositol 3,5-bisphosphate (1-18:1, 2-18:1) -> 2 H+ + phosphate + 1-phosphatidyl-1D-myo-inositol 3-phosphate (1-18:1, 2-18:1) in the cytoplasm. PI 3,5-P2 phosphatase (1-18:1, 2-18:1), cell envelope, encoded by INP52 [YNL106C] or INP53 [YOR109W]. model.S(600,1857) curated (PR #222)
- H2O + 1-phosphatidyl-1D-myo-inositol 3-phosphate (1-18:1, 2-18:1) -> 2 H+ + 1-phosphatidyl-1D-myo-inositol (1-18:1, 2-18:1) + phosphate in the cytoplasm. PI 3-P phosphatase (1-18:1, 2-18:1), cell envelope, encoded by INP52 [YNL106C] or INP53 [YOR109W]. model.S(600,1793) curated (PR #222)
- H2O + 1-phosphatidyl-1D-myo-inositol 3,5-bisphosphate (1-16:0, 2-16:1) -> 2 H+ + phosphate + 1-phosphatidyl-1D-myo-inositol 3-phosphate (1-16:0, 2-16:1) in the cytoplasm. PI 3,5-P2 phosphatase (1-16:0, 2-16:1), cytoplasm, encoded by INP52 [YNL106C] or INP53 [YOR109W]. model.S(601,1858) curated (PR #222)
- H2O + 1-phosphatidyl-1D-myo-inositol 3-phosphate (1-16:0, 2-16:1) -> 2 H+ + phosphate + 1-phosphatidyl-1D-myo-inositol (1-16:0, 2-16:1) in the cytoplasm. PI 3-P phosphatase (1-16:0, 2-16:1), cytoplasm, encoded by YMR1 [YJR110W] or INP52 [YNL106C] or INP53 [YOR109W]. model.S(601,1794) curated (PR #222)
- H2O + 1-phosphatidyl-1D-myo-inositol 3,5-bisphosphate (1-16:1, 2-16:1) -> 2 H+ + phosphate + 1-phosphatidyl-1D-myo-inositol 3-phosphate (1-16:1, 2-16:1) in the cytoplasm. PI 3,5-P2 phosphatase (1-16:1, 2-16:1), cytoplasm, encoded by INP52 [YNL106C] or INP53 [YOR109W]. model.S(601,1859) curated (PR #222)
- H2O + 1-phosphatidyl-1D-myo-inositol 3-phosphate (1-16:1, 2-16:1) -> 2 H+ + phosphate + 1-phosphatidyl-1D-myo-inositol (1-16:1, 2-16:1) in the cytoplasm. PI 3-P phosphatase (1-16:1, 2-16:1), cytoplasm, encoded by YMR1 [YJR110W] or INP52 [YNL106C] or INP53 [YOR109W]. model.S(601,1795) curated (PR #222)
- H2O + 1-phosphatidyl-1D-myo-inositol 3,5-bisphosphate (1-18:0, 2-16:1) -> 2 H+ + phosphate + 1-phosphatidyl-1D-myo-inositol 3-phosphate (1-18:0, 2-16:1) in the cytoplasm. PI 3,5-P2 phosphatase (1-18:0, 2-16:1), cytoplasm, encoded by INP52 [YNL106C] or INP53 [YOR109W]. model.S(601,1860) curated (PR #222)
- H2O + 1-phosphatidyl-1D-myo-inositol 3-phosphate (1-18:0, 2-16:1) -> 2 H+ + phosphate + 1-phosphatidyl-1D-myo-inositol (1-18:0, 2-16:1) in the cytoplasm. PI 3-P phosphatase (1-18:0, 2-16:1), cytoplasm, encoded by YMR1 [YJR110W] or INP52 [YNL106C] or INP53 [YOR109W]. model.S(601,1796) curated (PR #222)
- H2O + 1-phosphatidyl-1D-myo-inositol 3,5-bisphosphate (1-18:1, 2-16:1) -> 2 H+ + phosphate + 1-phosphatidyl-1D-myo-inositol 3-phosphate (1-18:1, 2-16:1) in the cytoplasm. PI 3,5-P2 phosphatase (1-18:1, 2-16:1), cytoplasm, encoded by INP52 [YNL106C] or INP53 [YOR109W]. model.S(601,1861) curated (PR #222)
- H2O + 1-phosphatidyl-1D-myo-inositol 3-phosphate (1-18:1, 2-16:1) -> 2 H+ + phosphate + 1-phosphatidyl-1D-myo-inositol (1-18:1, 2-16:1) in the cytoplasm. PI 3-P phosphatase (1-18:1, 2-16:1), cytoplasm, encoded by YMR1 [YJR110W] or INP52 [YNL106C] or INP53 [YOR109W]. model.S(601,1797) curated (PR #222)
- H2O + 1-phosphatidyl-1D-myo-inositol 3,5-bisphosphate (1-16:0, 2-18:1) -> 2 H+ + phosphate + 1-phosphatidyl-1D-myo-inositol 3-phosphate (1-16:0, 2-18:1) in the cytoplasm. PI 3,5-P2 phosphatase (1-16:0, 2-18:1), cytoplasm, encoded by INP52 [YNL106C] or INP53 [YOR109W]. model.S(601,1862) curated (PR #222)
- H2O + 1-phosphatidyl-1D-myo-inositol 3-phosphate (1-16:0, 2-18:1) -> 2 H+ + phosphate + 1-phosphatidyl-1D-myo-inositol (1-16:0, 2-18:1) in the cytoplasm. PI 3-P phosphatase (1-16:0, 2-18:1), cytoplasm, encoded by YMR1 [YJR110W] or INP52 [YNL106C] or INP53 [YOR109W]. model.S(601,1798) curated (PR #222)
- H2O + 1-phosphatidyl-1D-myo-inositol 3,5-bisphosphate (1-16:1, 2-18:1) -> 2 H+ + phosphate + 1-phosphatidyl-1D-myo-inositol 3-phosphate (1-16:1, 2-18:1) in the cytoplasm. PI 3,5-P2 phosphatase (1-16:1, 2-18:1), cytoplasm, encoded by INP52 [YNL106C] or INP53 [YOR109W]. model.S(601,1863) curated (PR #222)
- H2O + 1-phosphatidyl-1D-myo-inositol 3-phosphate (1-16:1, 2-18:1) -> 2 H+ + phosphate + 1-phosphatidyl-1D-myo-inositol (1-16:1, 2-18:1) in the cytoplasm. PI 3-P phosphatase (1-16:1, 2-18:1), cytoplasm, encoded by YMR1 [YJR110W] or INP52 [YNL106C] or INP53 [YOR109W]. model.S(601,1799) curated (PR #222)
- H2O + 1-phosphatidyl-1D-myo-inositol 3,5-bisphosphate (1-18:0, 2-18:1) -> 2 H+ + phosphate + 1-phosphatidyl-1D-myo-inositol 3-phosphate (1-18:0, 2-18:1) in the cytoplasm. PI 3,5-P2 phosphatase (1-18:0, 2-18:1), cytoplasm, encoded by INP52 [YNL106C] or INP53 [YOR109W]. model.S(601,1864) curated (PR #222)
- H2O + 1-phosphatidyl-1D-myo-inositol 3-phosphate (1-18:0, 2-18:1) -> 2 H+ + phosphate + 1-phosphatidyl-1D-myo-inositol (1-18:0, 2-18:1) in the cytoplasm. PI 3-P phosphatase (1-18:0, 2-18:1), cytoplasm, encoded by YMR1 [YJR110W] or INP52 [YNL106C] or INP53 [YOR109W]. model.S(601,1800) curated (PR #222)
- H2O + 1-phosphatidyl-1D-myo-inositol 3,5-bisphosphate (1-18:1, 2-18:1) -> 2 H+ + phosphate + 1-phosphatidyl-1D-myo-inositol 3-phosphate (1-18:1, 2-18:1) in the cytoplasm. PI 3,5-P2 phosphatase (1-18:1, 2-18:1), cytoplasm, encoded by INP52 [YNL106C] or INP53 [YOR109W]. model.S(601,1865) curated (PR #222)
- H2O + 1-phosphatidyl-1D-myo-inositol 3-phosphate (1-18:1, 2-18:1) -> 2 H+ + phosphate + 1-phosphatidyl-1D-myo-inositol (1-18:1, 2-18:1) in the cytoplasm. PI 3-P phosphatase (1-18:1, 2-18:1), cytoplasm, encoded by YMR1 [YJR110W] or INP52 [YNL106C] or INP53 [YOR109W]. model.S(601,1801) curated (PR #222)
- H2O + 1-phosphatidyl-1D-myo-inositol 4,5-bisphosphate (1-16:0, 2-16:1) -> 2 H+ + phosphate + 1-phosphatidyl-1D-myo-inositol 4-phosphate (1-16:0, 2-16:1) in the cytoplasm. PI 4,5-P2 phosphatase (1-16:0, 2-16:1), cytoplasm, encoded by INP51 [YIL002C] or INP52 [YNL106C] or INP53 [YOR109W]. model.S(601,1874) curated (PR #222)
- H2O + 1-phosphatidyl-1D-myo-inositol 4-phosphate (1-16:0, 2-16:1) -> 2 H+ + phosphate + 1-phosphatidyl-1D-myo-inositol (1-16:0, 2-16:1) in the cytoplasm. PI 4-P phosphatase (1-16:0, 2-16:1), cytoplasm, encoded by INP52 [YNL106C] or INP53 [YOR109W]. model.S(601,1826) curated (PR #222)
- H2O + 1-phosphatidyl-1D-myo-inositol 4,5-bisphosphate (1-16:1, 2-16:1) -> 2 H+ + phosphate + 1-phosphatidyl-1D-myo-inositol 4-phosphate (1-16:1, 2-16:1) in the cytoplasm. PI 4,5-P2 phosphatase (1-16:1, 2-16:1), cytoplasm, encoded by INP51 [YIL002C] or INP52 [YNL106C] or INP53 [YOR109W]. model.S(601,1875) curated (PR #222)
- H2O + 1-phosphatidyl-1D-myo-inositol 4-phosphate (1-16:1, 2-16:1) -> 2 H+ + phosphate + 1-phosphatidyl-1D-myo-inositol (1-16:1, 2-16:1) in the cytoplasm. PI 4-P phosphatase (1-16:1, 2-16:1), cytoplasm, encoded by INP52 [YNL106C] or INP53 [YOR109W]. model.S(601,1827) curated (PR #222)
- H2O + 1-phosphatidyl-1D-myo-inositol 4,5-bisphosphate (1-18:0, 2-16:1) -> 2 H+ + phosphate + 1-phosphatidyl-1D-myo-inositol 4-phosphate (1-18:0, 2-16:1) in the cytoplasm. PI 4,5-P2 phosphatase (1-18:0, 2-16:1), cytoplasm, encoded by INP51 [YIL002C] or INP52 [YNL106C] or INP53 [YOR109W]. model.S(601,1876) curated (PR #222)
- H2O + 1-phosphatidyl-1D-myo-inositol 4-phosphate (1-18:0, 2-16:1) -> 2 H+ + phosphate + 1-phosphatidyl-1D-myo-inositol (1-18:0, 2-16:1) in the cytoplasm. PI 4-P phosphatase (1-18:0, 2-16:1), cytoplasm, encoded by INP52 [YNL106C] or INP53 [YOR109W]. model.S(601,1828) curated (PR #222)
- H2O + 1-phosphatidyl-1D-myo-inositol 4,5-bisphosphate (1-18:1, 2-16:1) -> 2 H+ + phosphate + 1-phosphatidyl-1D-myo-inositol 4-phosphate (1-18:1, 2-16:1) in the cytoplasm. PI 4,5-P2 phosphatase (1-18:1, 2-16:1), cytoplasm, encoded by INP51 [YIL002C] or INP52 [YNL106C] or INP53 [YOR109W]. model.S(601,1877) curated (PR #222)
- H2O + 1-phosphatidyl-1D-myo-inositol 4-phosphate (1-18:1, 2-16:1) -> 2 H+ + phosphate + 1-phosphatidyl-1D-myo-inositol (1-18:1, 2-16:1) in the cytoplasm. PI 4-P phosphatase (1-18:1, 2-16:1), cytoplasm, encoded by INP52 [YNL106C] or INP53 [YOR109W]. model.S(601,1829) curated (PR #222)
- H2O + 1-phosphatidyl-1D-myo-inositol 4,5-bisphosphate (1-16:0, 2-18:1) -> 2 H+ + phosphate + 1-phosphatidyl-1D-myo-inositol 4-phosphate (1-16:0, 2-18:1) in the cytoplasm. PI 4,5-P2 phosphatase (1-16:0, 2-18:1), cytoplasm, encoded by INP51 [YIL002C] or INP52 [YNL106C] or INP53 [YOR109W]. model.S(601,1878) curated (PR #222)
- H2O + 1-phosphatidyl-1D-myo-inositol 4-phosphate (1-16:0, 2-18:1) -> 2 H+ + phosphate + 1-phosphatidyl-1D-myo-inositol (1-16:0, 2-18:1) in the cytoplasm. PI 4-P phosphatase (1-16:0, 2-18:1), cytoplasm, encoded by INP52 [YNL106C] or INP53 [YOR109W]. model.S(601,1830) curated (PR #222)
- H2O + 1-phosphatidyl-1D-myo-inositol 4,5-bisphosphate (1-16:1, 2-18:1) -> 2 H+ + phosphate + 1-phosphatidyl-1D-myo-inositol 4-phosphate (1-16:1, 2-18:1) in the cytoplasm. PI 4,5-P2 phosphatase (1-16:1, 2-18:1), cytoplasm, encoded by INP51 [YIL002C] or INP52 [YNL106C] or INP53 [YOR109W]. model.S(601,1879) curated (PR #222)
- H2O + 1-phosphatidyl-1D-myo-inositol 4-phosphate (1-16:1, 2-18:1) -> 2 H+ + phosphate + 1-phosphatidyl-1D-myo-inositol (1-16:1, 2-18:1) in the cytoplasm. PI 4-P phosphatase (1-16:1, 2-18:1), cytoplasm, encoded by INP52 [YNL106C] or INP53 [YOR109W]. model.S(601,1831) curated (PR #222)
- H2O + 1-phosphatidyl-1D-myo-inositol 4,5-bisphosphate (1-18:0, 2-18:1) -> 2 H+ + phosphate + 1-phosphatidyl-1D-myo-inositol 4-phosphate (1-18:0, 2-18:1) in the cytoplasm. PI 4,5-P2 phosphatase (1-18:0, 2-18:1), cytoplasm, encoded by INP51 [YIL002C] or INP52 [YNL106C] or INP53 [YOR109W]. model.S(601,1880) curated (PR #222)
- H2O + 1-phosphatidyl-1D-myo-inositol 4-phosphate (1-18:0, 2-18:1) -> 2 H+ + phosphate + 1-phosphatidyl-1D-myo-inositol (1-18:0, 2-18:1) in the cytoplasm. PI 4-P phosphatase (1-18:0, 2-18:1), cytoplasm, encoded by INP52 [YNL106C] or INP53 [YOR109W]. model.S(601,1832) curated (PR #222)
- H2O + 1-phosphatidyl-1D-myo-inositol 4,5-bisphosphate (1-18:1, 2-18:1) -> 2 H+ + phosphate + 1-phosphatidyl-1D-myo-inositol 4-phosphate (1-18:1, 2-18:1) in the cytoplasm. PI 4,5-P2 phosphatase (1-18:1, 2-18:1), cytoplasm, encoded by INP51 [YIL002C] or INP52 [YNL106C] or INP53 [YOR109W]. model.S(601,1881) curated (PR #222)
- H2O + 1-phosphatidyl-1D-myo-inositol 4-phosphate (1-18:1, 2-18:1) -> 2 H+ + phosphate + 1-phosphatidyl-1D-myo-inositol (1-18:1, 2-18:1) in the cytoplasm. PI 4-P phosphatase (1-18:1, 2-18:1), cytoplasm, encoded by INP52 [YNL106C] or INP53 [YOR109W]. model.S(601,1833) curated (PR #222)
- H+ + ATP + 1-phosphatidyl-1D-myo-inositol 4-phosphate (1-16:0, 2-16:1) -> ADP + 1-phosphatidyl-1D-myo-inositol 4,5-bisphosphate (1-16:0, 2-16:1) in the cytoplasm. PI 4-P 5-kinase (1-16:0, 2-16:1), cell envelope, encoded by MSS4 [YDR208W]. model.S(600,1552) curated (PR #222)
- 1-phosphatidyl-1D-myo-inositol 4,5-bisphosphate (1-16:0, 2-16:1) + H2O -> 2 H+ + 1-phosphatidyl-1D-myo-inositol 4-phosphate (1-16:0, 2-16:1) + phosphate in the cytoplasm. PI 4,5-P2 phosphatase (1-16:0, 2-16:1), cell envelope, encoded by INP51 [YIL002C] or INP52 [YNL106C] or INP53 [YOR109W]. model.S(600,1866) curated (PR #222)
- 1-phosphatidyl-1D-myo-inositol 4-phosphate (1-16:0, 2-16:1) + H2O -> 2 H+ + 1-phosphatidyl-1D-myo-inositol (1-16:0, 2-16:1) + phosphate in the cytoplasm. PI 4-P phosphatase (1-16:0, 2-16:1), cell envelope, encoded by INP52 [YNL106C] or INP53 [YOR109W]. model.S(600,1818) curated (PR #222)
- H+ + ATP + 1-phosphatidyl-1D-myo-inositol 4-phosphate (1-16:1, 2-16:1) -> ADP + 1-phosphatidyl-1D-myo-inositol 4,5-bisphosphate (1-16:1, 2-16:1) in the cytoplasm. PI 4-P 5-kinase (1-16:1, 2-16:1), cell envelope, encoded by MSS4 [YDR208W]. model.S(600,1553) curated (PR #222)
- 1-phosphatidyl-1D-myo-inositol 4,5-bisphosphate (1-16:1, 2-16:1) + H2O -> 2 H+ + 1-phosphatidyl-1D-myo-inositol 4-phosphate (1-16:1, 2-16:1) + phosphate in the cytoplasm. PI 4,5-P2 phosphatase (1-16:1, 2-16:1), cell envelope, encoded by INP51 [YIL002C] or INP52 [YNL106C] or INP53 [YOR109W]. model.S(600,1867) curated (PR #222)
- 1-phosphatidyl-1D-myo-inositol 4-phosphate (1-16:1, 2-16:1) + H2O -> 2 H+ + 1-phosphatidyl-1D-myo-inositol (1-16:1, 2-16:1) + phosphate in the cytoplasm. PI 4-P phosphatase (1-16:1, 2-16:1), cell envelope, encoded by INP52 [YNL106C] or INP53 [YOR109W]. model.S(600,1819) curated (PR #222)
- H+ + ATP + 1-phosphatidyl-1D-myo-inositol 4-phosphate (1-18:0, 2-16:1) -> ADP + 1-phosphatidyl-1D-myo-inositol 4,5-bisphosphate (1-18:0, 2-16:1) in the cytoplasm. PI 4-P 5-kinase (1-18:0, 2-16:1), cell envelope, encoded by MSS4 [YDR208W]. model.S(600,1554) curated (PR #222)
- 1-phosphatidyl-1D-myo-inositol 4,5-bisphosphate (1-18:0, 2-16:1) + H2O -> 2 H+ + 1-phosphatidyl-1D-myo-inositol 4-phosphate (1-18:0, 2-16:1) + phosphate in the cytoplasm. PI 4,5-P2 phosphatase (1-18:0, 2-16:1), cell envelope, encoded by INP51 [YIL002C] or INP52 [YNL106C] or INP53 [YOR109W]. model.S(600,1868) curated (PR #222)
- 1-phosphatidyl-1D-myo-inositol 4-phosphate (1-18:0, 2-16:1) + H2O -> 2 H+ + 1-phosphatidyl-1D-myo-inositol (1-18:0, 2-16:1) + phosphate in the cytoplasm. PI 4-P phosphatase (1-18:0, 2-16:1), cell envelope, encoded by INP52 [YNL106C] or INP53 [YOR109W]. model.S(600,1820) curated (PR #222)
- H+ + ATP + 1-phosphatidyl-1D-myo-inositol 4-phosphate (1-18:1, 2-16:1) -> ADP + 1-phosphatidyl-1D-myo-inositol 4,5-bisphosphate (1-18:1, 2-16:1) in the cytoplasm. PI 4-P 5-kinase (1-18:1, 2-16:1), cell envelope, encoded by MSS4 [YDR208W]. model.S(600,1555) curated (PR #222)
- 1-phosphatidyl-1D-myo-inositol 4,5-bisphosphate (1-18:1, 2-16:1) + H2O -> 2 H+ + 1-phosphatidyl-1D-myo-inositol 4-phosphate (1-18:1, 2-16:1) + phosphate in the cytoplasm. PI 4,5-P2 phosphatase (1-18:1, 2-16:1), cell envelope, encoded by INP51 [YIL002C] or INP52 [YNL106C] or INP53 [YOR109W]. model.S(600,1869) curated (PR #222)
- 1-phosphatidyl-1D-myo-inositol 4-phosphate (1-18:1, 2-16:1) + H2O -> 2 H+ + 1-phosphatidyl-1D-myo-inositol (1-18:1, 2-16:1) + phosphate in the cytoplasm. PI 4-P phosphatase (1-18:1, 2-16:1), cell envelope, encoded by INP52 [YNL106C] or INP53 [YOR109W]. model.S(600,1821) curated (PR #222)
- H+ + ATP + 1-phosphatidyl-1D-myo-inositol 4-phosphate (1-16:0, 2-18:1) -> ADP + 1-phosphatidyl-1D-myo-inositol 4,5-bisphosphate (1-16:0, 2-18:1) in the cytoplasm. PI 4-P 5-kinase (1-16:0, 2-18:1), cell envelope, encoded by MSS4 [YDR208W]. model.S(600,1556) curated (PR #222)
- 1-phosphatidyl-1D-myo-inositol 4,5-bisphosphate (1-16:0, 2-18:1) + H2O -> 2 H+ + 1-phosphatidyl-1D-myo-inositol 4-phosphate (1-16:0, 2-18:1) + phosphate in the cytoplasm. PI 4,5-P2 phosphatase (1-16:0, 2-18:1), cell envelope, encoded by INP51 [YIL002C] or INP52 [YNL106C] or INP53 [YOR109W]. model.S(600,1870) curated (PR #222)
- 1-phosphatidyl-1D-myo-inositol 4-phosphate (1-16:0, 2-18:1) + H2O -> 2 H+ + 1-phosphatidyl-1D-myo-inositol (1-16:0, 2-18:1) + phosphate in the cytoplasm. PI 4-P phosphatase (1-16:0, 2-18:1), cell envelope, encoded by INP52 [YNL106C] or INP53 [YOR109W]. model.S(600,1822) curated (PR #222)
- H+ + ATP + 1-phosphatidyl-1D-myo-inositol 4-phosphate (1-16:1, 2-18:1) -> ADP + 1-phosphatidyl-1D-myo-inositol 4,5-bisphosphate (1-16:1, 2-18:1) in the cytoplasm. PI 4-P 5-kinase (1-16:1, 2-18:1), cell envelope, encoded by MSS4 [YDR208W]. model.S(600,1557) curated (PR #222)
- 1-phosphatidyl-1D-myo-inositol 4,5-bisphosphate (1-16:1, 2-18:1) + H2O -> 2 H+ + 1-phosphatidyl-1D-myo-inositol 4-phosphate (1-16:1, 2-18:1) + phosphate in the cytoplasm. PI 4,5-P2 phosphatase (1-16:1, 2-18:1), cell envelope, encoded by INP51 [YIL002C] or INP52 [YNL106C] or INP53 [YOR109W]. model.S(600,1871) curated (PR #222)
- 1-phosphatidyl-1D-myo-inositol 4-phosphate (1-16:1, 2-18:1) + H2O -> 2 H+ + 1-phosphatidyl-1D-myo-inositol (1-16:1, 2-18:1) + phosphate in the cytoplasm. PI 4-P phosphatase (1-16:1, 2-18:1), cell envelope, encoded by INP52 [YNL106C] or INP53 [YOR109W]. model.S(600,1823) curated (PR #222)
- H+ + ATP + 1-phosphatidyl-1D-myo-inositol 4-phosphate (1-18:0, 2-18:1) -> ADP + 1-phosphatidyl-1D-myo-inositol 4,5-bisphosphate (1-18:0, 2-18:1) in the cytoplasm. PI 4-P 5-kinase (1-18:0, 2-18:1), cell envelope, encoded by MSS4 [YDR208W]. model.S(600,1558) curated (PR #222)
- 1-phosphatidyl-1D-myo-inositol 4,5-bisphosphate (1-18:0, 2-18:1) + H2O -> 2 H+ + 1-phosphatidyl-1D-myo-inositol 4-phosphate (1-18:0, 2-18:1) + phosphate in the cytoplasm. PI 4,5-P2 phosphatase (1-18:0, 2-18:1), cell envelope, encoded by INP51 [YIL002C] or INP52 [YNL106C] or INP53 [YOR109W]. model.S(600,1872) curated (PR #222)
- 1-phosphatidyl-1D-myo-inositol 4-phosphate (1-18:0, 2-18:1) + H2O -> 2 H+ + 1-phosphatidyl-1D-myo-inositol (1-18:0, 2-18:1) + phosphate in the cytoplasm. PI 4-P phosphatase (1-18:0, 2-18:1), cell envelope, encoded by INP52 [YNL106C] or INP53 [YOR109W]. model.S(600,1824) curated (PR #222)
- H+ + ATP + 1-phosphatidyl-1D-myo-inositol 4-phosphate (1-18:1, 2-18:1) -> ADP + 1-phosphatidyl-1D-myo-inositol 4,5-bisphosphate (1-18:1, 2-18:1) in the cytoplasm. PI 4-P 5-kinase (1-18:1, 2-18:1), cell envelope, encoded by MSS4 [YDR208W]. model.S(600,1559) curated (PR #222)
- 1-phosphatidyl-1D-myo-inositol 4,5-bisphosphate (1-18:1, 2-18:1) + H2O -> 2 H+ + 1-phosphatidyl-1D-myo-inositol 4-phosphate (1-18:1, 2-18:1) + phosphate in the cytoplasm. PI 4,5-P2 phosphatase (1-18:1, 2-18:1), cell envelope, encoded by INP51 [YIL002C] or INP52 [YNL106C] or INP53 [YOR109W]. model.S(600,1873) curated (PR #222)
- 1-phosphatidyl-1D-myo-inositol 4-phosphate (1-18:1, 2-18:1) + H2O -> 2 H+ + 1-phosphatidyl-1D-myo-inositol (1-18:1, 2-18:1) + phosphate in the cytoplasm. PI 4-P phosphatase (1-18:1, 2-18:1), cell envelope, encoded by INP52 [YNL106C] or INP53 [YOR109W]. model.S(600,1825) curated (PR #222)